Naphthalene degradation in Lacticaseibacillus paracasei
Subsystem of Lactobacillus paracasei strain DSM 20207 (Tjmoutinho/Lactobacillus), a genome-scale metabolic model of Lacticaseibacillus paracasei. It holds 7 reactions and 3 genes.
The model file names no subsystems; reactions are grouped by the subsystem or pathway that their identifiers have in BiGG, VMH, KEGG or MetaCyc, so a group may be only a fragment of its pathway.

1. rxn04723, EC 1.2.1.-
   H2O + NAD + 3-Methylsalicylaldehyde <=> NADH + 2 H+ + 3-Methylsalicylate  (cytosol)
   Genes: 1597_._16_._peg_._1555

2. (2-naphthyl)methanol:NAD+ oxidoreductase, EC 1.1.1.1
   NAD + (2-Naphthyl)methanol <=> NADH + H+ + 2-Naphthaldehyde  (cytosol)
   Genes: 1597_._16_._peg_._649 or 1597_._16_._peg_._712

3. rxn04737, EC 1.2.1.-
   H2O + NAD + 2-Naphthaldehyde <=> NADH + 2 H+ + 2-Naphthoic acid  (cytosol)
   Genes: 1597_._16_._peg_._1555

4. salicylaldehyde:NAD+ oxidoreductase, EC 1.2.1.-, 1.2.1.65
   H2O + NAD + Salicylaldehyde <=> NADH + 2 H+ + SALC  (cytosol)
   Genes: 1597_._16_._peg_._1555

5. 1-hydroxymethylnaphthalene:NAD+ oxidoreductase, EC 1.1.1.1
   NAD + 1-Naphthalenemethanol <=> NADH + H+ + 1-Naphthaldehyde  (cytosol)
   Genes: 1597_._16_._peg_._649 or 1597_._16_._peg_._712

6. rxn04727, EC 1.2.1.-
   H2O + NAD + 1-Naphthaldehyde <=> NADH + 2 H+ + 1-Naphthoic acid  (cytosol)
   Genes: 1597_._16_._peg_._1555

7. rxn04744, EC 1.2.1.-
   H2O + NAD + 4-Hydroxymethylsalicylaldehyde <=> NADH + 2 H+ + 4-Hydroxymethylsalicylate  (cytosol)
   Genes: 1597_._16_._peg_._1555